mko_3212model (xinlia/BuildGEM): Arginine and proline metabolism
Organism: Methylomonas koyamae
29 reactions.
The model file names no subsystems; reactions are grouped by the subsystem or pathway that their identifiers have in BiGG, VMH, KEGG or MetaCyc, so a group may be only a fragment of its pathway.

reaction | equation | compartment | EC | gene rule | PMID
ORNTA: Ornithine transaminase | Ornithine + 2-Oxoglutarate → L-Glutamate 5-semialdehyde + L-Glutamate | cytosol | 2.6.1.13 | - | -
ACGS: N-acetylglutamate synthase | Acetyl-CoA + L-Glutamate → N-Acetyl-L-glutamate + CoA + H+ | cytosol | 2.3.1.1 | - | -
ACGK: Acetylglutamate kinase | N-Acetyl-L-glutamate + ATP C10H12N5O13P3 → N-Acetyl-L-glutamyl 5-phosphate + ADP C10H12N5O10P2 | cytosol | 2.7.2.8 | - | -
GLU5K: Glutamate 5-kinase | ATP C10H12N5O13P3 + L-Glutamate → ADP C10H12N5O10P2 + L-Glutamate 5-phosphate | cytosol | 2.7.2.11 | - | -
G5SD: Glutamate-5-semialdehyde dehydrogenase | L-Glutamate 5-phosphate + H+ + NADPH → L-Glutamate 5-semialdehyde + NADP+ + Phosphate | cytosol | 1.2.1.41 | - | -
SSALx: Succinate-semialdehyde dehydrogenase (NAD) | NAD+ + Succinic semialdehyde + H2O → NADH + Succinate + 2 H+ | cytosol | 1.2.1.16, 1.2.1.24 | - | -
SSALy: Succinate-semialdehyde dehydrogenase (NADP) | H2O + NADP+ + Succinic semialdehyde → 2 H+ + NADPH + Succinate | cytosol | 1.2.1.16, 1.2.1.79 | - | -
HPROb: L hydroxyproline reductase  NADP | L 1 Pyrroline 3 hydroxy 5 carboxylate C5H6NO3 + 2 H+ + NADPH → Trans 4 Hydroxy L proline C5H9NO3 + NADP+ | cytosol | 1.5.1.12, 1.5.1.2 | - | -
APRTO2: N acetylputrescine oxygen oxireductase  deaminating | N Acetylputrescine C6H15N2O + H2O + O2 → N4 Acetylaminobutanal C6H11NO2 + Hydrogen peroxide + Ammonium | cytosol | 1.4.3.4 | - | -
ARGSS: Argininosuccinate synthase | L-Citrulline + L-Aspartate + ATP C10H12N5O13P3 → N(omega)-(L-Arginino)succinate + AMP C10H12N5O7P + H+ + Diphosphate | cytosol | 6.3.4.5 | - | -
ARGSL: Argininosuccinate lyase | N(omega)-(L-Arginino)succinate → L-Arginine + Fumarate | cytosol | 4.3.2.1 | - | -
ARGDC: Arginine decarboxylase | L-Arginine + H+ → Agmatine + CO2 | cytosol | 4.1.1.19 | - | -
ADMDC: Adenosylmethionine decarboxylase | S-Adenosyl-L-methionine + H+ → S-Adenosylmethioninamine + CO2 | cytosol | 4.1.1.50 | - | -
APCS: Aminopropylcadaverine synthase | 1,5-Diaminopentane + S-Adenosylmethioninamine → N-3-aminopropyl-1,5-diaminopentane + 5-Methylthioadenosine + H+ | cytosol | 2.5.1.16 | - | -
MTAN: Methylthioadenosine nucleosidase | 5-Methylthioadenosine + H2O → 5-Methylthio-D-ribose + Adenine | cytosol | 3.2.2.16, 3.2.2.9 | - | -
MTAP: 5  methylthioadenosine phosphorylase | 5-Methylthioadenosine + Phosphate → 5-Methylthio-5-deoxy-D-ribose 1-phosphate + Adenine | cytosol | 2.4.2.28 | - | -
MTRI: 5-methylthioribose-1-phosphate isomerase | 5-Methylthio-5-deoxy-D-ribose 1-phosphate → 5-Methylthio-5-deoxy-D-ribulose 1-phosphate | cytosol | 5.3.1.23 | - | -
MDRPD: 5-Methylthio-5-deoxy-D-ribulose 1-phosphate dehydratase | 5-Methylthio-5-deoxy-D-ribulose 1-phosphate → 2,3-diketo-5-methylthio-1-phosphopentane + H2O | cytosol | 4.2.1.109 | - | -
SPMS: Spermidine synthase | Putrescine + S-Adenosylmethioninamine → Spermidine + 5-Methylthioadenosine + H+ | cytosol | 2.5.1.16 | - | -
CBPS: Carbamoyl-phosphate synthase (glutamine-hydrolysing) | 2 ATP C10H12N5O13P3 + L-Glutamine + H2O + Bicarbonate → 2 ADP C10H12N5O10P2 + Carbamoyl phosphate + L-Glutamate + 2 H+ + Phosphate | cytosol | 6.3.5.5 | - | -
SGDS: Succinylglutamate desuccinylase | N2-Succinyl-L-glutamate + H2O → L-Glutamate + Succinate | cytosol | 3.5.1.96 | - | -
PHCD: L-1-pyrroline-3-hydroxy-5-carboxylate dehydrogenase | L 1 Pyrroline 3 hydroxy 5 carboxylate C5H6NO3 + 2 H2O + NAD+ → L erythro 4 Hydroxyglutamate C5H8NO5 + H+ + NADH | cytosol | 1.2.1.88, 1.5.1.12 | - | -
ACOTA: Acetylornithine transaminase | N2-Acetyl-L-ornithine + 2-Oxoglutarate → N-Acetyl-L-glutamate 5-semialdehyde + L-Glutamate | cytosol | 2.6.1.11 | - | -
AGPR: N-acetyl-g-glutamyl-phosphate reductase | N-Acetyl-L-glutamate 5-semialdehyde + NADP+ + Phosphate → N-Acetyl-L-glutamyl 5-phosphate + H+ + NADPH | cytosol | 1.2.1.38 | - | -
HPROa: L hydroxyproline reductase  NAD | L 1 Pyrroline 3 hydroxy 5 carboxylate C5H6NO3 + 2 H+ + NADH → Trans 4 Hydroxy L proline C5H9NO3 + NAD+ | cytosol | 1.5.1.12, 1.5.1.2 | - | -
P5CRx: Pyrroline-5-carboxylate reductase(nadh) | 1-Pyrroline-5-carboxylate + 2 H+ + NADH → L-Proline + NAD+ | cytosol | 1.5.1.2, 1.5.99.8 | - | -
PROD2: Proline dehydrogenase | FAD + L-Proline → FADH2 + 1-Pyrroline-5-carboxylate + H+ | cytosol | 1.5.-.-, 1.5.99.8 | - | -
P5CD: 1-pyrroline-5-carboxylate dehydrogenase | 1-Pyrroline-5-carboxylate + 2 H2O + NAD+ → L-Glutamate + H+ + NADH | cytosol | 1.2.1.88, 1.5.1.12 | - | -
P5CR: Pyrroline-5-carboxylate reductase | 1-Pyrroline-5-carboxylate + 2 H+ + NADPH → NADP+ + L-Proline | cytosol | 1.5.1.2 | - | -